# Cardiolipin Biosynthesis CL(i-12:0/a-25:0/i-18:0/i-12:0) (SMP0050960, PW051868)

Organism: Homo sapiens
Category: Disease

## Summary
Cardiolipin (CL) is an important component of the inner mitochondrial membrane where it constitutes about 20% of the total lipid composition. It is essential for the optimal function of numerous enzymes that are involved in mitochondrial energy metabolism. (Wikipedia) Cardiolipin biosynthesis occurs mainly in the mitochondria, but there also exists an alternative synthesis route for CDP-diacylglycerol that takes place in the endoplasmic reticulum. This second route may supplement this pathway. All membrane-localized enzymes are coloured dark green in the image. First, dihydroxyacetone phosphate (or glycerone phosphate) from glycolysis is used by the cytosolic enzyme glycerol-3-phosphate dehydrogenase [NAD(+)] to synthesize sn-glycerol 3-phosphate. Second, the mitochondrial outer membrane enzyme glycerol-3-phosphate acyltransferase esterifies an acyl-group to the sn-1 position of sn-glycerol 3-phosphate to form 1-acyl-sn-glycerol 3-phosphate (lysophosphatidic acid or LPA). Third, the enzyme 1-acyl-sn-glycerol-3-phosphate acyltransferase converts LPA into phosphatidic acid (PA or 1,2-diacyl-sn-glycerol 3-phosphate) by esterifying an acyl-group to the sn-2 position of the glycerol backbone. PA is then transferred to the inner mitochondrial membrane to continue cardiolipin synthesis. Fourth, magnesium-dependent phosphatidate cytidylyltransferase catalyzes the conversion of PA into CDP-diacylglycerol. Fifth, CDP-diacylglycerol--glycerol-3-phosphate 3-phosphatidyltransferase synthesizes phosphatidylglycerophosphate (PGP). Sixth, phosphatidylglycerophosphatase and protein-tyrosine phosphatase dephosphorylates PGP to form phosphatidylglycerol (PG). Last, cardiolipin synthase catalyzes the synthesis of cardiolipin by transferring a phosphatidyl group from a second CDP-diacylglycerol to PG. It requires a divalent metal cation cofactor. Newly synthesized cardiolipins undergo remodeling, a process carried out by the enzyme tafazzin. A mutated tafazzin gene disrupts this post-synthetic remodeling and causes Barth syndrome (BTHS), an X-linked human disease (PMID: 16973164). BTHS patients seem to lack acyl specificity and consequently, many potential cardiolipin species can exist (PMID: 16226238).

## Steps
1. NADH + Dihydroxyacetone phosphate + Hydrogen Ion => NAD + Glycerol 3-phosphate; enzyme: Glycerol-3-phosphate dehydrogenase [NAD(+)], cytoplasmic (GPD1)
2. Isododecanoyl-CoA + Glycerol 3-phosphate => Coenzyme A + LPA(i-12:0/0:0); enzyme: Glycerol-3-phosphate acyltransferase 1, mitochondrial (GPAM)
3. LPA(i-12:0/0:0) + Anteisopentacosanoyl-CoA => Coenzyme A + PA(i-12:0/a-25:0); enzyme: 1-acyl-sn-glycerol-3-phosphate acyltransferase epsilon (AGPAT5)
4. PA(i-12:0/a-25:0) + Cytidine triphosphate => CDP-DG(i-12:0/a-25:0) + Pyrophosphate; enzyme: Phosphatidate cytidylyltransferase 2 (CDS2); EC 2.7.7.41
5. CDP-DG(i-12:0/a-25:0) + Glycerol 3-phosphate => Cytidine monophosphate + PGP(i-12:0/a-25:0); enzyme: CDP-diacylglycerol--glycerol-3-phosphate 3-phosphatidyltransferase, mitochondrial (PGS1); EC 2.7.8.5
6. Water + PGP(i-12:0/a-25:0) => PG(i-12:0/a-25:0) + Phosphate; enzyme: Phosphatidylglycerophosphatase and protein-tyrosine phosphatase 1 (PTPMT1)
7. PG(i-12:0/a-25:0) + CDP-DG(i-18:0/i-12:0) => Cytidine monophosphate + CL(i-12:0/a-25:0/i-18:0/i-12:0); enzyme: Cardiolipin synthase (CRLS1)

## Linked pathways
Glycolysis via Dihydroxyacetone phosphate

## Proteins
Phosphatidate cytidylyltransferase 2 (CDS2, O95674); Cardiolipin synthase (CRLS1, Q9UJA2); CDP-diacylglycerol--glycerol-3-phosphate 3-phosphatidyltransferase, mitochondrial (PGS1, Q32NB8); Glycerol-3-phosphate acyltransferase 1, mitochondrial (GPAM, Q9HCL2); Glycerol-3-phosphate dehydrogenase [NAD(+)], cytoplasmic (GPD1, P21695); Phosphatidylglycerophosphatase and protein-tyrosine phosphatase 1 (PTPMT1, Q8WUK0); 1-acyl-sn-glycerol-3-phosphate acyltransferase epsilon (AGPAT5, Q9NUQ2)

## Metabolites
Anteisopentacosanoyl-CoA; CDP-DG(i-12:0/a-25:0); CDP-DG(i-18:0/i-12:0); CL(i-12:0/a-25:0/i-18:0/i-12:0); Coenzyme A; Cytidine monophosphate; Cytidine triphosphate; Dihydroxyacetone phosphate; Glycerol 3-phosphate; Hydrogen Ion; Isododecanoyl-CoA; LPA(i-12:0/0:0); NAD; NADH; PA(i-12:0/a-25:0); PG(i-12:0/a-25:0); PGP(i-12:0/a-25:0); Phosphate; Pyrophosphate; Water

## References
PMID 16678169, PMID 21173190, PMID 22409430, PMID 18238778, PMID 16460752, PMID 24549054, PMID 7772607, PMID 14702039, PMID 17974005